One subsystem of Methanosarcina barkeri str. Fusaro (matthiaskoenig/cy3sbml), a genome-scale metabolic model of Methanosarcina barkeri str. Fusaro: 5 reactions.
The model file names no subsystems; reactions are grouped by the subsystem or pathway that their identifiers have in BiGG, VMH, KEGG or MetaCyc, so a group may be only a fragment of its pathway.

reaction | equation | compartment | EC | gene rule | PMID
L-alanine transaminase | 2-Oxoglutarate + L-Alanine <=> L-Glutamate + Pyruvate | cytosol | 2.6.1.2 | - | -
aspartate transaminase | L-Aspartate + 2-Oxoglutarate <=> L-Glutamate + Oxaloacetate | cytosol | 2.6.1.1 | - | -
R aspartate semialdehyde - dehydrogenase-irreversible | 4-Phospho-L-aspartate + H+ + NADPH => Phosphate + NADP+ + L-Aspartate 4-semialdehyde | cytosol | - | - | -
L-asparaginase | H2O + L-Asparagine => L-Aspartate + Ammonium | cytosol | 3.5.1.1, 3.5.1.38, 3.5.5.4 | - | -
asparagine synthase (glutamine-hydrolysing) | H2O + L-Aspartate + ATP + L-Glutamine => L-Glutamate + Diphosphate + L-Asparagine + H+ + AMP | cytosol | 6.3.5.4 | - | -

Subsystem: Alanine and Aspartate Metabolism